Cell Envelope Biosynthesis, Cellulose Metabolism in an organism or community that the file does not name
Subsystem of lane122s000599_bin.1.p (franciscozorrilla/soil_auxo), a genome-scale metabolic model of an organism or community that the file does not name. It holds 3 reactions.
The model file names no subsystems; reactions are grouped by the subsystem or pathway that their identifiers have in BiGG, VMH, KEGG or MetaCyc, so a group may be only a fragment of its pathway.

- H2O [cytosol] + 4 UDPglucose [cytosol] -> Cellulose (n=4 repeating units) [periplasm] + 4 H+ [cytosol] + 4 UDP [cytosol]. Cellulose synthase  UDP forming, no gene assigned.
- Cellulose (n=4 repeating units) + H2O -> 2 Cellobiose in the periplasm. Endo 1 4 D glucanase cellolose, no gene assigned.
- Cellobiose + H2O -> 2 D-Glucose in the periplasm. Beta glucosidase  periplasmic, no gene assigned.